One subsystem of AGORA2 Salmonella enterica subsp enterica serovar Kentucky str CVM29188, a genome-scale metabolic model of Salmonella enterica subsp enterica serovar Kentucky str CVM29188, version 2.01: 29 reactions and 36 genes.

reaction | equation | compartment | EC | gene rule | PMID
Methyltransferase | 5 Methyltetrahydropteroyltri L glutamate + S-Adenosyl-L-homocysteine + H+ ⇌ S-Adenosyl-L-methionine + Tetrahydropteroyltri L glutamate | cytosol | 2.1.1.- | SEKA_RS23075 | -
S-adenosyl-L-methionine:S-adenosyl-L-methionine 3-amino-3-carboxypropyltransferase | 3 S-Adenosyl-L-methionine ⇌ 3 5-Methylthioadenosine + 4 H+ + Nicotianamine | cytosol | - | SEKA_RS16295 | -
Adenosylhomocysteinase | S-Adenosyl-L-homocysteine + H2O ⇌ Adenosine + L-homocysteine | cytosol | 3.3.1.1 | WP_001007166.1 | -
Cystathionine Beta-Synthase | L-homocysteine + L-serine → L-cystathionine + H2O | cytosol | 4.2.1.22 | 439842.1.2236_5.peg or 439842.1.2246_7.peg or 439842.1.4891_7.peg | -
cystathionine b-lyase | L-cystathionine + H2O → L-homocysteine + Ammonium + Pyruvate | cytosol | 4.4.1.8 | SEKA_RS19290 or WP_000130270.1 | -
Methionine Synthase | 5-Methyltetrahydrofolate + L-homocysteine → H+ + L-methionine + 5,6,7,8-Tetrahydrofolate | cytosol | 2.1.1.13 | 439842.1.3960.peg | -
Methionine Adenosyltransferase | ATP + H2O + L-methionine → S-Adenosyl-L-methionine + phosphate + Diphosphate | cytosol | 2.5.1.6 | SEKA_RS18950 | -
methionine g lyase | H2O + L-methionine → 2-Oxobutanoate + Methanethiol + Ammonium | cytosol | 4.4.1.11 | SEKA_RS14010 | -
O-succinylhomoserine lyase (elimination), reversible | H2O + O-Succinyl-L-homoserine ⇌ 2-Oxobutanoate + H+ + Ammonium + Succinate | cytosol | 4.2.99.9 | SEKA_RS21515 or SEKA_RS23735 or WP_000197214.1 | -
O-succinylhomoserine lyase reversible | L-cysteine + O-Succinyl-L-homoserine ⇌ L-cystathionine + H+ + Succinate | cytosol | 4.2.99.9 | SEKA_RS21515 or SEKA_RS23735 or WP_000197214.1 | -
L-methionine methanethiol-lyase | L-methionine ⇌ 2-Aminobut-2-enoate + Methanethiol | cytosol | - | SEKA_RS14010 | -
L-methionine-S-oxide reductase, reversible | L-Methionine Sulfoxide + Reduced thioredoxin ⇌ H2O + L-methionine + Oxidized thioredoxin | cytosol | 1.8.4.13, 1.8.4.14 | SEKA_RS25180 | -
cysteine synthase (Thiosulfate) | O-Acetyl-L-serine + Reduced thioredoxin + thiosulfate(2-) ⇌ Acetate + L-cysteine + H+ + Sulfite + Oxidized thioredoxin | cytosol | 2.5.1.47 | SEKA_RS16295 | -
Cysteine Desulfhydrase | L-cysteine + H2O → Hydrogen sulfide + Ammonium + Pyruvate | cytosol | 4.4.1.1 | SEKA_RS19290 or WP_000130270.1 | -
cysteine synthase | O-Acetyl-L-serine + Hydrogen sulfide → Acetate + L-cysteine + H+ | cytosol | 2.5.1.47 | 439842.1.2236_5.peg or 439842.1.2246_7.peg or 439842.1.4891_7.peg | -
Cysteine Transaminase | 2-Oxoglutarate + L-cysteine ⇌ L-glutamate + 3-mercaptopyruvate | cytosol | 2.6.1.1, 2.6.1.3 | WP_000612073.1 | -
2-keto-4-methylthiobutyrate transamination | 2-keto-4-methylthiobutyrate + L-glutamate → 2-Oxoglutarate + L-methionine | cytosol | 2.6.1.5, 2.6.1.57 | SEKA_RS07785 | -
3-Mercaptopyruvate:Cyanide Sulfurtransferase | 3-mercaptopyruvate + Sulfite → Pyruvate + thiosulfate(2-) | cytosol | 2.8.1.2 | SEKA_RS08660 or WP_000090727.1 | -
3-sulfolactate bisulfite-lyase | 3-Sulfolactate ⇌ H+ + Pyruvate + Sulfite | cytosol | - | WP_001237787.1 or SEKA_RS11330 | -
3-Mercaptolactate:NAD+ Oxidoreductase | 3-Mercaptolactate + NAD+ ⇌ H+ + 3-mercaptopyruvate + NADH | cytosol | 1.1.1.27 | SEKA_RS21845 | -
3-Mercaptopyruvate Sulfurtransferase | hydrogen cyanide + 3-mercaptopyruvate → H+ + Pyruvate + thiocyanate | cytosol | 2.8.1.2 | WP_000090727.1 or SEKA_RS08660 | -
O-Acetyl-L-homoserine succinate-lyase (adding cysteine) | O-Acetyl-L-homoserine + L-cysteine → Acetate + L-cystathionine + H+ | cytosol | 2.5.1.48 | 439842.1.3887.peg | -
5 methyltetrahydropteroyltriglutamate homocysteine S methyltransferase | 5 Methyltetrahydropteroyltri L glutamate + L-homocysteine → L-methionine + Tetrahydropteroyltri L glutamate | cytosol | 2.1.1.14 | 439842.1.3742_18.peg | -
S-adenosylhomocysteine nucleosidase reversible | S-Adenosyl-L-homocysteine + H2O ⇌ Adenine + S-Ribosyl-L-homocysteine | cytosol | 3.2.2.9 | SEKA_RS27060 and SEKA_RS27060 | -
S-ribosylhomocysteine cleavage enzyme | S-Ribosyl-L-homocysteine → 4,5-dihydroxy-2,3-pentanedione + L-homocysteine | cytosol | 4.4.1.21 | WP_001130194.1 or SEKA_RS17605 | -
homoserine O-succinyltransferase | L-homoserine + Succinyl-CoA → CoA + O-Succinyl-L-homoserine | cytosol | 2.3.1.46 | 439842.1.3952.peg | -
RE3009C | Phosphoadenosine phosphosulfate + Reduced thioredoxin → 2 H+ + adenosine 3,5-bismonophosphate(4-) + Sulfite + Oxidized thioredoxin | cytosol | - | (unknown gene and SEKA_RS18220) or WP_000534686.1 | -
Serine acetyltransferase (EC 2.3.1.30) | Acetyl-CoA + L-serine → O-Acetyl-L-serine + CoA | cytosol | 2.3.1.30 | 439842.1.3479_1.peg | -
L-Serine Ammonia-Lyase Ec:4.3.1.17 | L-serine → Ammonium + Pyruvate | cytosol | 4.3.1.17 | WP_000622074.1 or ((SEKA_RS18380 or SEKA_RS13245 or SEKA_RS15230 or SEKA_RS19715) and (SEKA_RS19715 or SEKA_RS15230 or SEKA_RS13245 or SEKA_RS18380)) | -

Subsystem: Methionine and cysteine metabolism